Exchange and demand reactions in an organism or community that the file does not name
Subsystem of SRR9205921.asm1 (Gibbons-Lab/2021_microbiome_course_data), a genome-scale metabolic model of an organism or community that the file does not name. It holds 237 reactions.

Boundary reactions, cytosol, leaves the system: S-Adenosyl-4-methylthio-2-oxobutanoate; Lipoate (protein bound); Siroheme.
Boundary reactions, extracellular space, both ways: 1,4-alpha-D-glucan; 2',3'-Cyclic AMP; 2',3'-Cyclic CMP; 2',3'-Cyclic GMP; 2',3'-Cyclic UMP; 2,5-diketo-D-gluconate; 2-Aminoethylphosphonate; N 2 methyl 3 5 dinitrophenyl 4 methyl 3 5 dinitroaniline; 2 methyl butanoic acid; 2 methylpropanoic acid; N N bis 3 5 dinitrotolyl amine; 3 AMP; 3 CMP; 3 methylbutanoic acid; 3 UMP; 4-Aminobutanoate; 4-Amino-5-hydroxymethyl-2-methylpyrimidine; 4-Hydroxy-benzyl alcohol; Trans 4 Hydroxy L proline; 5-Dehydro-D-gluconate; 5'-deoxyribose; 5-Methylthio-D-ribose; L-alanine-L-glutamate; Alpha L Arabinan; 3 Hydroxydodecanoic 5 en acid; 3 Hydroxypentanoic acid; L Arabinitol; L Arabinitol; Acetaldehyde; N-Acetyl-D-glucosamine; N-Acetyl-L-glutamate; R Acetoin; Ala L asp L; Ala L glu L; Ala-L-Thr-L; D-Alanine; L-Alanine; Ala-Gln; Ala-His; Ala-Leu; L-alanylglycine; Alginate 5 units of D mannuronate completelly acetylated; Allantoin; N-Acetyl-D-glucosamine(anhydrous)N-Acetylmuramic acid; L-Arabinose; Alpha-L-Arabinan (3 subunits); L-Arginine; L-Asparagine; L-Aspartate; Biotin; Benzoate; Calcium; L-Carnosine; Cellobiose; Cys Gly; Choline; Choline sulfate; Citrate; Chloride; CO2; Carbon monoxide; Co2+; Copper; L-Cysteine; DAMP; Decanoate (n-C10:0); DCMP; DGMP; DIMP C10H12N4O7P; Deoxyribose; DTMP; DUMP; Enterochelin; Formaldehyde; Fe2+; Iron (Fe3+); Fe(III)dicitrate; Ferrypyoverdine P putida KT2440 specific; Fe-enterobactin; Folate; L-Fucose; Fumarate; Sn-Glycero-3-phosphocholine; Sn-Glycero-3-phosphoethanolamine; Glycerophosphoglycerol; Sn-Glycero-3-phospho-1-inositol; Glycerophosphoserine; Beta D-Galactose; D-Galactose; D-Galactarate; Galactitol; D-Galacturonate; Glycolaldehyde; D-Glucose; D-Glucarate; D-Glucuronate; L-Glutamine; L-Glutamate; Beta-1,3/1,4-glucan (Barley, n=4, Glc beta1->3,4 Glc); Beta-1,3/1,4-glucan (Barley, n=6, Glc beta1->3,4 Glc); Gly asn L; Gly asp L; Gly-Cys; Glycine; Gly-Gln; Gly glu L; Gly-Leu; Gly-Met; Gly-Phe; Gly pro L C7H12N2O3; Gly-Tyr; Glycine betaine; Glycerol 3-phosphate; (R)-Glycerate; Glycerol; Glycine-glycine-glutamine tripeptide; Oxidized glutathione; Reduced glutathione; Guanine; Hydrogen; Hydrogen peroxide; H2O; Hydrogen sulfide; H+; Hydroxylamine; Bicarbonate; L-Histidine; Hexanoate (n-C6:0); Isobutanol; L-Isoleucine; IMP; Indole; Myo-Inositol; Iron bound extracellular staphyloferrin A; Iron bound extracellular staphyloferrin B; Potassium; L-Lactate; Lactose; L-Leucine; Lipoate; Laminaribiose; L-Lysine; Lysine-glutamine-glycine tripeptide; L-Lyxose; M-Xylene; D-Malate; L-Malate; D-Mannose; Mannotetraose; Melibiose.
Boundary reactions, extracellular space, both ways: Methanol; Met L ala L C8H16N2O3S; D-Methionine; L-Methionine; 1-O-methyl-Beta-D-glucuronate; L methionine R oxide; L Methionine S oxide; Magnesium; Manganese; Molybdate; Methanesulfonate; Nitrogen; Ammonium; Nitrite; Nitrate; Nitric oxide; O2; Octadecenoate (n-C18:1); Octanoate (n-C8:0); Ornithine; Oxalate; P-methyltoluene; Phenylacetaldehyde; Phenylethyl alcohol; Phenethylamine; L-Phenylalanine; Protoheme; Phosphate; Pimelate; (R)-Pantothenate; Propanoyl phosphate; Diphosphate; L-Proline; L-Prolinylglycine; O-Phospho-L-serine; Pentanoate; Putrescine; Pyoverdine P putida specific; Alpha-D-Ribose 5-phosphate; Raffinose; D-Ribose; Riboflavin C17H20N4O6; L-Rhamnose; Sulfur; Salmochelin-S4; Salmochelin-S4-Fe-III; D-Sorbitol; Selenate; D-Serine; L-Serine; Serine-glutamine-glycine tripeptide; Siroheme; Selenite; Sulfite; Sulfate; Spermidine; Staphyloferrin A; Staphyloferrin B; Succinate; D-tartrate; Taurine; Thiamin; L-Threonine; L-Threonine O-3-phosphate; Thymine; 2 4 6 Trinitrotoluene; Toluene; Trehalose; L-Tryptophan; Thiosulfate; L-Tyrosine; Undecaprenyl diphosphate; Undecaprenyl phosphate; UDPglucose; Uracil; Urea; L-Valine; Xanthosine 5'-phosphate; Xylotriose; D-Xylose; Xylan (4 backbone units, 1 glcur side chain); Xylan (8 backbone units, 2 glcur side chain); Xylobiose; Zinc.